A KEGG organism pathway
Organism: Paenibacillus polymyxa Sb3-1 (Prokaryotes > Bacteria > Bacilli > Paenibacillus)
Derived from the reference map by orthology, which does not show that the pathway is active here.

Interactions and regulation (reference wiring, genes placed by orthology)
  RE92_08910 [luxS] is linked to R-THMF (relation type not given).
  RE92_11015 [spo0F] activates RE92_21695 [spo0A] by phosphorylation.
  RE92_17895 [spo0B] activates RE92_21695 [spo0A] by phosphorylation.
  RE92_23815 [nisK] activates RE92_23820 [nisR]/RE92_24260 [nisR] by phosphorylation.
  RE92_23820 [nisR]/RE92_24260 [nisR] induces expression of RE92_04400 [lanB]/RE92_14520 [lanB], RE92_04410 [lanC]/RE92_04420 [lanC]/RE92_14525 [lanC], RE92_04395 [nisT], RE92_23815 [nisK], RE92_23820 [nisR]/RE92_24260 [nisR], RE92_23835 [nisF], RE92_23830 [nisE] and RE92_23825 [nisG].

Genes
  RE92_08910: S-ribosylhomocysteinase [K07173; EC 4.4.1.21]
  RE92_22740: RNA-binding protein Hfq [K03666]
  RE92_22130: anthranilate synthase [K01657; EC 4.1.3.27]
  RE92_07030: response regulator receiver protein [K20263; EC 2.7.13.3]
  RE92_13345: spermidine/putrescine ABC transporter substrate-binding protein [K02055]
  RE92_13360: spermidine/putrescine ABC transporter ATP-binding protein [K02053]
  RE92_13355: spermidine/putrescine ABC transporter permease [K02054]
  RE92_13365: spermidine/putrescine ABC transporter ATP-binding protein [K02052]
  RE92_19835: N-acyl homoserine lactonase [K13075; EC 3.1.1.81]
  RE92_23535: N-acyl homoserine lactonase [K13075; EC 3.1.1.81]
  RE92_18705: pectate lyase [K01728; EC 4.2.2.2]
  RE92_11305: peptide synthetase [K01897; EC 6.2.1.3]
  RE92_12445: Crp/Fnr family transcriptional regulator [K10914]
  RE92_06015: glycosyl hydrolase [K01218; EC 3.2.1.78]
  RE92_08635: endoglucanase [K01218; EC 3.2.1.78]
  RE92_08860: beta-mannanase [K01218; EC 3.2.1.78]
  RE92_09315: glycoside hydrolase [K01218; EC 3.2.1.78]
  RE92_14440: beta-mannosidase [K01218; EC 3.2.1.78]
  RE92_20755: glycosyl hydrolase [K01218; EC 3.2.1.78]
  RE92_23915: glycoside hydrolase family 5 [K01218; EC 3.2.1.78]
  RE92_15345: GTP cyclohydrolase [K01497; EC 3.5.4.25]
  RE92_15350: 5-amino-6-(5-phosphoribosylamino)uracil reductase [K11752; EC 3.5.4.26, 1.1.1.193]
  RE92_13875: membrane protein [K09936]
  RE92_13885: membrane protein [K09936]
  RE92_02675: accessory gene regulator AgrB [K07813]
  RE92_06945: ABC transporter substrate-binding protein [K15580]
  RE92_20410: peptide-binding protein [K15580]
  RE92_06935: peptide ABC transporter permease [K15581]
  RE92_20415: peptide ABC transporter permease [K15581]
  RE92_06940: diguanylate cyclase [K15582]
  RE92_20420: diguanylate cyclase [K15582]
  RE92_18700: peptide ABC transporter ATP-binding protein [K15583]
  RE92_20425: peptide ABC transporter ATP-binding protein [K10823]
  RE92_01390: ABC transporter substrate-binding protein [K02035]
  RE92_06175: peptide ABC transporter substrate-binding protein [K02035]
  RE92_09735: ABC transporter substrate-binding protein [K02035]
  RE92_11790: ABC transporter substrate-binding protein [K02035]
  RE92_12570: peptide ABC transporter substrate-binding protein [K02035]
  RE92_23780: ABC transporter substrate-binding protein [K02035]
  RE92_01385: diguanylate cyclase [K02033]
  RE92_06170: peptide ABC transporter permease [K02033]
  RE92_09745: peptide ABC transporter permease [K02033]
  RE92_11795: diguanylate cyclase [K02033]
  RE92_23775: nickel transporter permease NikB [K02033]
  RE92_01380: peptide ABC transporter permease [K02034]
  RE92_06165: peptide ABC transporter permease [K02034]
  RE92_09740: peptide ABC transporter permease [K02034]
  RE92_11800: peptide ABC transporter permease [K02034]
  nikC (RE92_23770): nickel transporter permease NikC [K02034]
  RE92_01375: peptide ABC transporter ATPase [K02031]
  RE92_09755: peptide ABC transporter ATPase [K02031]
  RE92_11805: peptide ABC transporter ATPase [K02031]
  RE92_12585: ABC transporter ATPase [K02031]
  RE92_23765: peptide ABC transporter ATPase [K02031]
  RE92_01370: peptide ABC transporter substrate-binding protein [K02032]
  RE92_09750: peptide ABC transporter substrate-binding protein [K02032]
  RE92_11810: peptide ABC transporter substrate-binding protein [K02032]
  RE92_00885: OxaA precursor [K03217]
  RE92_11705: membrane protein [K03217]
  RE92_14745: preprotein translocase subunit SecE [K03073]
  RE92_10730: preprotein translocase subunit SecG [K03075]
  RE92_14920: preprotein translocase subunit SecY [K03076]
  RE92_18040: preprotein translocase subunit YajC [K03210]
  secA (RE92_14305): preprotein translocase subunit SecA [K03070; EC 7.4.2.8]
  RE92_02585: cell division protein FtsY [K03110]
  RE92_02570: signal recognition particle [K03106; EC 3.6.5.4]
  RE92_14165: chemotaxis protein CheY [K07692]
  RE92_11015: CheY-like receiver protein [K02490]
  RE92_17895: sporulation protein [K06375; EC 2.7.-.-]
  RE92_21695: chemotaxis protein CheY [K07699]
  RE92_04400: lantibiotic biosynthesis protein [K20483; EC 3.13.2.4]
  RE92_14520: lantibiotic dehydratase [K20483; EC 3.13.2.4]
  RE92_04410: lantibiotic biosynthesis protein [K20484; EC 3.13.2.4]
  RE92_04420: lantibiotic biosynthesis protein [K20484; EC 3.13.2.4]
  RE92_14525: lantibiotic modifying enzyme [K20484; EC 3.13.2.4]
  RE92_04395: ABC transporter ATP-binding protein [K20485]
  RE92_23815: lantibiotic biosynthesis protein [K20487; EC 2.7.13.3]
  RE92_23820: multidrug ABC transporter [K20488]
  RE92_24260: regulatory protein [K20488]
  RE92_23835: lantibiotic ABC transporter ATP-binding protein [K20490]
  RE92_23830: lantibiotic ABC transporter permease [K20491]
  RE92_23825: bacteriocin ABC transporter [K20492]

This pathway is Quorum sensing - Paenibacillus polymyxa Sb3-1.
KEGG pathway ppoy02024
Class: Cellular Processes > Cellular community - prokaryotes
